One subsystem of Lactobacillus lindneri DSM 20690 = JCM 11027 (Tjmoutinho/Lactobacillus), a genome-scale metabolic model of Fructilactobacillus lindneri DSM 20690 = JCM 11027: 11 reactions and 9 genes.
The model file names no subsystems; reactions are grouped by the subsystem or pathway that their identifiers have in BiGG, VMH, KEGG or MetaCyc, so a group may be only a fragment of its pathway.

1. ATP:pantothenate 4'-phosphotransferase, EC 2.7.1.33
   ATP + PAN ⇌ ADP + H+ + 4-phosphopantothenate  (cytosol)
   Genes: 1122148_._6_._peg_._953 or 1122148_._6_._peg_._953

2. (R)-4'-Phosphopantothenate:L-cysteine ligase, EC 6.3.2.5
   CTP + L-Cysteine + 4-phosphopantothenate → PPi + CMP + 2 H+ + (R)-4'-Phosphopantothenoyl-L-cysteine  (cytosol)
   Genes: 1122148_._6_._peg_._473

3. ATP:pantothenate 4'-phosphotransferase, EC 2.7.1.33
   ATP + N-Pantothenoylcysteine ⇌ ADP + H+ + (R)-4'-Phosphopantothenoyl-L-cysteine  (cytosol)
   Genes: 1122148_._6_._peg_._953

4. N-[(R)-4'-Phosphopantothenoyl]-L-cysteine carboxy-lyase, EC 4.1.1.36
   H+ + (R)-4'-Phosphopantothenoyl-L-cysteine → CO2 + Phosphopantetheine  (cytosol)
   Genes: (1122148_._6_._peg_._473 and 1122148_._6_._peg_._473) or 1122148_._6_._peg_._1160

5. ATP:pantetheine-4'-phosphate adenylyltransferase, EC 2.7.7.3
   ATP + Phosphopantetheine ⇌ PPi + Dephospho-CoA  (cytosol)
   Genes: 1122148_._6_._peg_._1308

6. ATP:dephospho-CoA 3'-phosphotransferase, EC 2.7.1.24
   ATP + Dephospho-CoA → ADP + CoA + H+  (cytosol)
   Genes: 1122148_._6_._peg_._526

7. ATP:pantothenate 4'-phosphotransferase, EC 2.7.1.33, 2.7.1.34
   ATP + Pantetheine ⇌ ADP + H+ + Phosphopantetheine  (cytosol)
   Genes: 1122148_._6_._peg_._953

8. (R)-4'-Phosphopantothenate:L-cysteine ligase, EC 6.3.2.5, 6.3.2.51
   ATP + L-Cysteine + 4-phosphopantothenate → PPi + AMP + 2 H+ + (R)-4'-Phosphopantothenoyl-L-cysteine  (cytosol)
   Genes: 1122148_._6_._peg_._473

9. (R)-Pantoate:NADP+ 2-oxidoreductase, EC 1.1.1.169
   NADP + Pantoate ⇌ NADPH + H+ + 2-Dehydropantoate  (cytosol)
   Genes: (1122148_._6_._peg_._1159 or 1122148_._6_._peg_._48 or 1122148_._6_._peg_._49) or (1122148_._6_._peg_._1159 or 1122148_._6_._peg_._48 or 1122148_._6_._peg_._49)

10. 5,10-Methylenetetrahydrofolate:3-methyl-2-oxobutanoate hydroxymethyltransferase, EC 2.1.2.11
   H2O + 3-Methyl-2-oxobutanoate + 5-10-Methylenetetrahydrofolate ⇌ Tetrahydrofolate + 2-Dehydropantoate  (cytosol)
   Genes: 1122148_._6_._peg_._923

11. CoA:apo-[acyl-carrier-protein] pantetheinephosphotransferase, EC 2.7.8.-, 2.7.8.7
   CoA + apo-ACP → Adenosine 3-5-bisphosphate + ACP  (cytosol)

Subsystem: Pantothenate and CoA biosynthesis